One subsystem of AGORA2 Bacillus cereus IS845 00, a genome-scale metabolic model of Bacillus cereus IS845 00, version 2.01: 21 reactions and 19 genes.

1. Alpha-Amylase, Extracellular (Strch1 -> Strch2)
   8 H2O + starch, structure 1 (1,6-{7[1,4-Glc], 4[1,4-Glc]}) => 8 D-glucose + starch, structure 2 (1,6-{2[1,4-Glc], [1,4-Glc]})  (extracellular space)
   MetaNetX MNXR95832

2. Oligo-1, 6-Glucosidase (Strch2 ->Strch3), Extracellular
   H2O + starch, structure 2 (1,6-{2[1,4-Glc], [1,4-Glc]}) => D-glucose + Maltose  (extracellular space)
   MetaNetX MNXR102084

3. Alpha-Amylase, Extracellular (Glygn2 -> Glygn4)
   glycogen, structure 2 (glycogenin-1,6-{7[1,4-Glc], 4[1,4-Glc]}) + 8 H2O => 8 D-glucose + glycogen, structure 4 (glycogenin-1,6-{2[1,4-Glc], [1,4-Glc]})  (extracellular space)
   MetaNetX MNXR95833

4. Oligo-1, 6-Glucosidase (Glygn4 -> Glygn5), Extracellular
   glycogen, structure 4 (glycogenin-1,6-{2[1,4-Glc], [1,4-Glc]}) + H2O => D-glucose + glycogen, structure 5 (glycogenin-2[1,4-Glc])  (extracellular space)
   MetaNetX MNXR102083

5. Glucoamylase, Extracellular (Glygn5 -> Malt)
   glycogen, structure 5 (glycogenin-2[1,4-Glc]) + H2O => Tyr-194 of apo-glycogenin protein (primer for glycogen synthesis) + Maltose  (extracellular space)
   MetaNetX MNXR100033

6. Maltodextrin glucosidase (dextrin), EC 3.2.1.20
   Dextrin + 5 H2O => 6 D-glucose  (cytosol)
   Genes: IGS_RS00410 or WP_001044744.1 or WP_000415195.1
   MetaNetX MNXR94314

7. Sucrose:sucrose 1F-beta-D-fructosyltransferase
   2 Sucrose <=> 1F-beta-D-Fructosylsucrose + D-glucose  (cytosol)
   Genes: WP_000658369.1 or IGS_RS10910 or WP_000222889.1 or IGS_RS03765

8. glycogen synthase (ADPGlc), EC 2.4.1.21
   ADP alpha-D-glucoside(2-) => ADP + Glycogen + H+  (cytosol)
   Genes: IGS_RS04675
   MetaNetX MNXR80378

9. glycogen phosphorylase
   Glycogen + phosphate => D-Glucose 1-phosphate  (cytosol)
   Genes: WP_000494089.1 or IGS_RS04670
   MetaNetX MNXR93939

10. 3 phospho D glyceroyl phosphate alpha D glucose 1 phosphate 6 phosphotransferase
   3-Phospho-D-glyceroyl phosphate + D-Glucose 1-phosphate => 3-Phospho-D-glycerate + Alpha-D-Glucose 1,6-bisphosphate  (cytosol)
   Genes: IGS_RS03290

11. Glucose-1-phosphate cytidylyltransferase (EC 2.7.7.33)
   CTP + D-Glucose 1-phosphate + H+ <=> CDPglucose + Diphosphate  (cytosol)
   Genes: WP_000648799.1 or IGS_RS15955
   MetaNetX MNXR71287

12. D Glucose 1 phosphate D glucose 1 phosphate 6 phosphotransferase irreversible
   2 D-Glucose 1-phosphate + H+ => Alpha-D-Glucose 1,6-bisphosphate + D-glucose  (cytosol)
   Genes: WP_001227480.1

13. Isomaltose 6-alpha-D-glucanohydrolase, EC 3.2.1.10
   H2O + Isomaltose, Brachiose => 2 D-glucose  (cytosol)
   Genes: IGS_RS00410 or WP_001044744.1 or WP_000415195.1
   MetaNetX MNXR93734

14. Maltodextrin glucosidase (maltoheptaose), EC 3.2.1.1
   H2O + maltoheptaose => D-glucose + Maltohexaose  (cytosol)
   Genes: IGS_RS00410 or WP_000415195.1 or WP_001044744.1
   MetaNetX MNXR94230

15. Maltodextrin glucosidase (maltohexaose), EC 3.2.1.1
   H2O + Maltohexaose => D-glucose + maltopentaose  (cytosol)
   Genes: IGS_RS00410 or WP_000415195.1 or WP_001044744.1
   MetaNetX MNXR94229

16. Maltodextrin glucosidase (maltopentaose), EC 3.2.1.1
   H2O + maltopentaose => D-glucose + Maltotetraose  (cytosol)
   Genes: WP_001044744.1 or WP_000415195.1 or IGS_RS00410
   MetaNetX MNXR93798

17. Maltodextrin glucosidase (maltotetraose), EC 3.2.1.1
   H2O + Maltotetraose => D-glucose + maltotriose  (cytosol)
   Genes: IGS_RS00410 or WP_000415195.1 or WP_001044744.1
   MetaNetX MNXR94228

18. Maltodextrin Glucosidase (Maltotriose), EC 3.2.1.20
   H2O + maltotriose => D-glucose + Maltose  (cytosol)
   Genes: IGS_RS00410 or WP_000415195.1 or WP_001044744.1
   MetaNetX MNXR101619

19. Alpha-Glucosidase, EC 3.2.1.20
   H2O + Maltose => 2 D-glucose  (cytosol)
   Genes: (WP_000415195.1 or WP_001044744.1 or IGS_RS00410) or IGS_RS09950
   KEGG R00028; MetaNetX MNXR101350

20. maltose O-acetyltransferase, EC 2.3.1.79
   Acetyl-CoA + Maltose <=> Acetyl-maltose + CoA  (cytosol)
   Genes: (WP_000845609.1 or IGS_RS16050) or IGS_RS19725
   MetaNetX MNXR3392

21. trehalose-6-phosphate hydrolase, EC 3.2.1.93
   H2O + alpha,alpha-Trehalose 6-phosphate => D-Glucose 6-phosphate + D-glucose  (cytosol)
   Genes: IGS_RS11090
   MetaNetX MNXR93690

Subsystem: Starch and sucrose metabolism